Glutamate metabolism in an organism or community that the file does not name
Subsystem of SRR9205802.asm1 (Gibbons-Lab/2021_microbiome_course_data), a genome-scale metabolic model of an organism or community that the file does not name. It holds 8 reactions and 10 genes.
The model file names no subsystems; reactions are grouped by the subsystem or pathway that their identifiers have in BiGG, VMH, KEGG or MetaCyc, so a group may be only a fragment of its pathway.

1. Glutaminase, EC 1.4.1.13, 1.4.7.1, 3.5.1.2, 3.5.1.38, 4.3.3.6, 6.3.4.2, 6.3.5.2, 6.3.5.4, 6.3.5.5
   L-Glutamine + H2O → L-Glutamate + Ammonium  (cytosol)
   Genes: k141_33_152 or k141_3_43 or k141_3_44 or k141_4_29 or k141_55_141

2. Glutamate Decarboxylase, EC 4.1.1.15
   L-Glutamate + H+ → 4-Aminobutanoate + CO2  (cytosol)
   Genes: k141_33_114

3. Glutamate dehydrogenase  NAD, EC 1.4.1.2, 1.4.1.3, 1.4.1.4
   L-Glutamate + H2O + NAD+ ⇌ 2-Oxoglutarate + H+ + NADH + Ammonium  (cytosol)
   Genes: k141_21_35

4. Glutamate dehydrogenase (NADP), EC 1.4.1.13, 1.4.1.3, 1.4.1.4
   L-Glutamate + H2O + NADP+ ⇌ 2-Oxoglutarate + H+ + NADPH + Ammonium  (cytosol)
   Genes: k141_21_35 or k141_3_212 or k141_55_141

5. Glutamate synthase  NADH2, EC 1.4.1.14
   2-Oxoglutarate + L-Glutamine + H+ + NADH → 2 L-Glutamate + NAD+  (cytosol)
   Genes: k141_3_157 or k141_55_141

6. Glutamate synthase (NADPH), EC 1.4.1.13
   2-Oxoglutarate + L-Glutamine + H+ + NADPH → 2 L-Glutamate + NADP+  (cytosol)
   Genes: k141_3_157 or k141_55_141

7. Glutaminase, EC 1.4.1.13, 1.4.7.1, 3.5.1.2, 3.5.1.38, 4.3.3.6, 6.3.4.2, 6.3.5.2, 6.3.5.4, 6.3.5.5
   L-Glutamine + H2O → L-Glutamate + Ammonium  (periplasm)
   Genes: k141_52_23

8. UDP N acetylglucosamine diphosphorylase, EC 2.7.7.23
   N-Acetyl-D-glucosamine 1-phosphate + H+ + UTP ⇌ Diphosphate + UDP-N-acetyl-D-galactosamine  (cytosol)

Genes: k141_33_114, k141_21_35, k141_3_212, k141_55_141, k141_33_152, k141_3_43, k141_3_44, k141_4_29, k141_52_23, k141_3_157